One subsystem of BiGGr 316435_58, a genome-scale metabolic model of Escherichia coli Nissle 1917 (genome 316435.58): 7 reactions and 10 genes.
The model file names no subsystems; reactions are grouped by the subsystem or pathway that their identifiers have in BiGG, VMH, KEGG or MetaCyc, so a group may be only a fragment of its pathway.

1. Isocitrate lyase, EC 4.1.3.1
   isocitrate(3-) => glyoxylate + succinate(2-)  (cytosol)
   Genes: KGLFJDOJ_02799

2. malate synthase, EC 2.3.3.9
   acetyl-CoA(4-) + glyoxylate + H2O => coenzyme A(4-) + hydron + (S)-malate(2-)  (cytosol)
   Genes: KGLFJDOJ_02798 or KGLFJDOJ_01691
   Rhea 18181

3. malic enzyme (NAD), EC 1.1.1.38, 1.1.1.39
   (S)-malate(2-) + NAD(1-) => CO2 + NADH(2-) + pyruvate  (cytosol)
   Genes: KGLFJDOJ_00065
   Rhea 12653

4. malic enzyme (NADP), EC 1.1.1.40
   (S)-malate(2-) + NADP(3-) => CO2 + NADPH(4-) + pyruvate  (cytosol)
   Genes: KGLFJDOJ_01123
   Rhea 18253

5. inorganic triphosphatase, EC 3.6.1.25
   H2O + triphosphate(4-) => hydron + phosphate + diphosphate(3-)  (cytosol)
   Genes: KGLFJDOJ_01152 or KGLFJDOJ_01360 or KGLFJDOJ_01787
   Rhea 14157

6. phosphoenolpyruvate carboxykinase, EC 4.1.1.49
   ATP(4-) + oxaloacetate(2-) => ADP(3-) + CO2 + phosphonatoenolpyruvate  (cytosol)
   Genes: KGLFJDOJ_02120
   Rhea 18617

7. phosphoenolpyruvate carboxylase, EC 4.1.1.31
   CO2 + H2O + phosphonatoenolpyruvate => hydron + oxaloacetate(2-) + phosphate  (cytosol)
   Genes: KGLFJDOJ_02735

Genes: KGLFJDOJ_02120, KGLFJDOJ_00065, KGLFJDOJ_02799, KGLFJDOJ_02735, KGLFJDOJ_02798, KGLFJDOJ_01691, KGLFJDOJ_01123, KGLFJDOJ_01152, KGLFJDOJ_01360, KGLFJDOJ_01787

Subsystem: Anaplerotic Reactions